Fatty acid elongation in Lactobacillus delbrueckii subsp. delbrueckii DSM 20074 = JCM 1012
Subsystem of Lactobacillus delbrueckii subsp. delbrueckii DSM 20074 = JCM 1012 (Tjmoutinho/Lactobacillus), a genome-scale metabolic model of Lactobacillus delbrueckii subsp. delbrueckii DSM 20074 = JCM 1012. It holds 6 reactions and 2 genes.
The model file names no subsystems; reactions are grouped by the subsystem or pathway that their identifiers have in BiGG, VMH, KEGG or MetaCyc, so a group may be only a fragment of its pathway.

reaction | equation | compartment | EC | gene rule | PMID
Hexanoyl-CoA:acetyl-CoA C-acyltransferase | Acetyl-CoA + Hexanoyl-CoA <=> CoA + 3-Oxooctanoyl-CoA | cytosol | 2.3.1.16 | 1423823_._3_._peg_._770 or 1423823_._3_._peg_._771 | -
Octanoyl-CoA:acetyl-CoA C-acyltransferase | Acetyl-CoA + Octanoyl-CoA <=> CoA + 3-Oxodecanoyl-CoA | cytosol | 2.3.1.16 | 1423823_._3_._peg_._770 or 1423823_._3_._peg_._771 | -
myristoyl-CoA:acetylCoA C-myristoyltransferase | Acetyl-CoA + Myristoyl-CoA <=> CoA + 3-Oxopalmitoyl-CoA | cytosol | 2.3.1.155, 2.3.1.16 | 1423823_._3_._peg_._770 or 1423823_._3_._peg_._771 | -
Decanoyl-CoA:acetyl-CoA C-acyltransferase | Acetyl-CoA + Decanoyl-CoA <=> CoA + 3-Oxododecanoyl-CoA | cytosol | 2.3.1.16 | 1423823_._3_._peg_._770 or 1423823_._3_._peg_._771 | -
butanoyl-CoA:acetyl-CoA C-butanoyltransferase | Acetyl-CoA + Butyryl-CoA <=> CoA + 3-Oxohexanoyl-CoA | cytosol | 2.3.1.16, 2.3.1.9 | (1423823_._3_._peg_._770 or 1423823_._3_._peg_._771) or (1423823_._3_._peg_._770 or 1423823_._3_._peg_._771) | -
Lauroyl-CoA:acetyl-CoA C-acyltransferase | Acetyl-CoA + Lauroyl-CoA <=> CoA + 3-Oxotetradecanoyl-CoA | cytosol | 2.3.1.16 | 1423823_._3_._peg_._770 or 1423823_._3_._peg_._771 | -

Genes: 1423823_._3_._peg_._770, 1423823_._3_._peg_._771